One subsystem of GCF_964252575.1 (pascalaldo/bigg_models_data), a genome-scale metabolic model of an organism or community that the file does not name: 3 reactions.
The model file names no subsystems; reactions are grouped by the subsystem or pathway that their identifiers have in BiGG, VMH, KEGG or MetaCyc, so a group may be only a fragment of its pathway.

1. Cellulose synthase  UDP forming
   H2O [cytosol] + 4 UDPglucose [cytosol] => Cellulose (n=4 repeating units) [periplasm] + 4 H+ [cytosol] + 4 UDP [cytosol]

2. Endo 1 4 D glucanase cellolose
   Cellulose (n=4 repeating units) + H2O => 2 Cellobiose  (periplasm)

3. Beta glucosidase  periplasmic
   Cellobiose + H2O => 2 D-Glucose  (periplasm)

Subsystem: Cell Envelope Biosynthesis, Cellulose Metabolism